Naphthalene degradation in Azospirillum brasilense
Subsystem of KBase model GCF_001315015.1, a genome-scale metabolic model of Azospirillum brasilense. It holds 4 reactions and 2 genes.
The model file names no subsystems; reactions are grouped by the subsystem or pathway that their identifiers have in BiGG, VMH, KEGG or MetaCyc, so a group may be only a fragment of its pathway.

reaction | equation | compartment | EC | gene rule | PMID
rxn04713 | Succinyl-CoA + Naphthyl-2-methyl-succinic acid <=> Succinate + Naphthyl-2-methyl-succinyl-CoA | cytosol | 2.8.3.- | AMK58_RS28280 | -
salicylate,NADH:oxygen oxidoreductase (1-hydroxylating,decarboxylating) | NADH + O2 + 2 H+ + 3-Methylsalicylate => H2O + NAD + CO2 + 3-Methylcatechol | cytosol | 1.14.13.1 | AMK58_RS25920 | -
salicylate,NADH:oxygen oxidoreductase (1-hydroxylating,decarboxylating) | NADH + O2 + 2 H+ + m-Cresotic acid => H2O + NAD + CO2 + 4-Methylcatechol | cytosol | 1.14.13.1 | AMK58_RS25920 | -
salicylate,NADH:oxygen oxidoreductase (1-hydroxylating,decarboxylating) | NADH + O2 + 2 H+ + 4-Hydroxymethylsalicylate => H2O + NAD + CO2 + 4-Hydroxymethylcatechol | cytosol | 1.14.13.1 | AMK58_RS25920 | -